modelSCE_Inulinase (edkerk/pcSecYeastSpecies): Reactions with no subsystem (part 42 of 128)
Organism: Saccharomyces cerevisiae S288C
21267 reactions and 874 genes.

- YNL071W_misfolding → YNL071W_subunit in the mitochondrion. YNL071W Misfolding, no gene assigned.
- YNL073W_peptide → YNL073W_folding in the mitochondrion. YNL073W folding into m, no gene assigned.
- YNL073W_folding → YNL073W_misfolding in the mitochondrion. YNL073W Misfolding, no gene assigned.
- YNL073W_misfolding → YNL073W_subunit in the mitochondrion. YNL073W Misfolding, no gene assigned.
- 18 H2O + 18 ATP + YNL101W → 18 H+ + 18 phosphate + 18 ADP + YNL101W_misf in the endoplasmic reticulum. YNL101W ERAD misfold sec Kar2p complex, no gene assigned.
- YNL101W_misf → YNL101W_misf_G1 in the endoplasmic reticulum. YNL101W_ERAD2B, no gene assigned.
- YNL101W_misf_G1 → YNL101W_misf_G2 in the endoplasmic reticulum. YNL101W_ER no real function3, no gene assigned.
- YNL101W_misf_G2 → YNL101W_misf_G3 in the endoplasmic reticulum. YNL101W_ER no real function4, no gene assigned.
- YNL101W_misf_G3 → YNL101W_misf_G4 in the endoplasmic reticulum. YNL101W_GPImisfoldII, no gene assigned.
- YNL101W_misf_G4 → YNL101W_misf_G5 in the endoplasmic reticulum. YNL101W_Survaliancecplx formation of misfoled protein_Yos9p_Hrd3p_Hrd1p_Usa1p_Der1p, no gene assigned.
- YNL101W_misf → YNL101W_misf2 in the endoplasmic reticulum. YNL101W_cycle_accumulation, no gene assigned.
- 180 H2O + 180 ATP + YNL101W_misf2 → 180 H+ + 180 phosphate + 180 ADP + YNL101W_misfolding_acc in the endoplasmic reticulum. YNL101W cycle accumulation sec acc kar2p complex, no gene assigned.
- YNL101W_misf_G6 → YNL101W_misfolding in the cytoplasm. YNL101W ERAD sec Dsk2p Rad23p Uba1p complex, no gene assigned.
- YNL101W_misfolding → YNL101W_subunit in the cytoplasm. YNL101W_degradation_misfolding_c, no gene assigned.
- 926 H2O + 926 ATP + YNL101W_subunit → 926 H+ + 926 phosphate + 22 L-glutamate + 21 L-methionine + 35 L-alanine + 16 L-glutamine + 926 ADP + 33 L-aspartate + 42 L-glycine + 34 L-arginine + 43 L-asparagine + 75 L-serine + 4 L-cysteine + 15 L-histidine + 66 L-isoleucine + 35 L-proline + 35 L-threonine + 6 L-tryptophan + 22 L-tyrosine + 75 L-leucine + 35 L-lysine + 54 L-phenylalanine + 46 L-valine in the cytoplasm. r_YNL101W_subunit_degradation, no gene assigned.
- H2O + GTP + YNL101W → H+ + phosphate + GDP + YNL101W_COP_coated in the endoplasmic reticulum. YNL101W_COPII_TransM_ERGL1B_sec_Sec12p_Sar1p_Sec23p_Sec24p_Bet1p_Bos1p_complex Pre budding complex forming for soluble proteins, no gene assigned.
- YNL101W → YNL101W_mature in the Golgi. YNL101W Mature, no gene assigned.
- YNL129W_peptide → YNL129W_folding in the vacuole. YNL129W folding into v, no gene assigned.
- YNL129W_folding → YNL129W_misfolding in the vacuole. YNL129W Misfolding, no gene assigned.
- YNL129W_misfolding → YNL129W_subunit in the vacuole. YNL129W Misfolding, no gene assigned.
- YNL130C_peptide → YNL130C_folding in the mitochondrion. YNL130C folding into m, no gene assigned.
- YNL130C_folding → YNL130C_misfolding in the mitochondrion. YNL130C Misfolding, no gene assigned.
- YNL130C_misfolding → YNL130C_subunit in the mitochondrion. YNL130C Misfolding, no gene assigned.
- YNL142W_misfolding → YNL142W_subunit in the cytoplasm. YNL142W_degradation_misfolding_c, no gene assigned.
- 621 H2O + 621 ATP + YNL142W_subunit → 621 H+ + 621 phosphate + 12 L-glutamate + 16 L-methionine + 47 L-alanine + 7 L-glutamine + 621 ADP + 19 L-aspartate + 55 L-glycine + 13 L-arginine + 18 L-asparagine + 35 L-serine + 12 L-cysteine + 10 L-histidine + 33 L-isoleucine + 18 L-proline + 30 L-threonine + 17 L-tryptophan + 16 L-tyrosine + 47 L-leucine + 15 L-lysine + 23 L-phenylalanine + 36 L-valine in the cytoplasm. r_YNL142W_subunit_degradation, no gene assigned.
- GDP-alpha-D-mannose + YNL142W_M8 → GDP + YNL142W_M8_GNG_G1 in the Golgi. YNL142W M8 GLNG Golgi N linked glycosylation I sec Och1p complex, no gene assigned.
- 9 GDP-alpha-D-mannose + YNL142W_M8_GNG_G1 → 9 GDP + YNL142W_M8_GNG_G2 in the Golgi. YNL142W M8 GLNG Golgi N linked glycosylation II sec MPOLI complex, no gene assigned.
- 30 GDP-alpha-D-mannose + YNL142W_M8_GNG_G2 → 30 GDP + YNL142W_M8_GNG_G3 in the Golgi. YNL142W M8 GLNG Golgi N linked glycosylation III sec MPoLII complex, no gene assigned.
- GDP-alpha-D-mannose + YNL142W_M8_GNG_G3 → GDP + YNL142W_M8_GNG_G4 in the Golgi. YNL142W M8 GLNG Golgi N linked glycosylation II sec Mnn1p Mnn2p Mnn5p complex, no gene assigned.
- YNL142W_M8_GNG_G4 → YNL142W_M8_GNG_G4_mature in the Golgi. YNL142W_M8_GNG_G4 Mature, no gene assigned.
- YNL169C_peptide → YNL169C_folding in the mitochondrion. YNL169C folding into m, no gene assigned.
- YNL169C_folding → YNL169C_misfolding in the mitochondrion. YNL169C Misfolding, no gene assigned.
- YNL169C_misfolding → YNL169C_subunit in the mitochondrion. YNL169C Misfolding, no gene assigned.
- 28 H2O + 28 ATP + YNL192W → 28 H+ + 28 phosphate + 28 ADP + YNL192W_misf in the endoplasmic reticulum. YNL192W ERAD misfold sec Kar2p complex, no gene assigned.
- YNL192W_misf → YNL192W_misf_G1 in the endoplasmic reticulum. YNL192W_ERAD2B, no gene assigned.
- YNL192W_misf_G1 → YNL192W_misf_G2 in the endoplasmic reticulum. YNL192W_ER no real function3, no gene assigned.
- YNL192W_misf_G2 → YNL192W_misf_G3 in the endoplasmic reticulum. YNL192W_ER no real function4, no gene assigned.
- YNL192W_misf_G3 → YNL192W_misf_G4 in the endoplasmic reticulum. YNL192W_GPImisfoldII, no gene assigned.
- YNL192W_misf_G4 → YNL192W_misf_G5 in the endoplasmic reticulum. YNL192W_Survaliancecplx formation of misfoled protein_Yos9p_Hrd3p_Hrd1p_Usa1p_Der1p, no gene assigned.
- YNL192W_misf → YNL192W_misf2 in the endoplasmic reticulum. YNL192W_cycle_accumulation, no gene assigned.
- 280 H2O + 280 ATP + YNL192W_misf2 → 280 H+ + 280 phosphate + 280 ADP + YNL192W_misfolding_acc in the endoplasmic reticulum. YNL192W cycle accumulation sec acc kar2p complex, no gene assigned.
- YNL192W_misf_G6 → YNL192W_misfolding in the cytoplasm. YNL192W ERAD sec Dsk2p Rad23p Uba1p complex, no gene assigned.
- YNL192W_misfolding → YNL192W_subunit in the cytoplasm. YNL192W_degradation_misfolding_c, no gene assigned.
- 1470 H2O + 1470 ATP + YNL192W_subunit → 1470 H+ + 1470 phosphate + 67 L-glutamate + 30 L-methionine + 50 L-alanine + 42 L-glutamine + 1470 ADP + 58 L-aspartate + 58 L-glycine + 52 L-arginine + 92 L-asparagine + 102 L-serine + 16 L-cysteine + 22 L-histidine + 78 L-isoleucine + 45 L-proline + 65 L-threonine + 14 L-tryptophan + 62 L-tyrosine + 95 L-leucine + 57 L-lysine + 66 L-phenylalanine + 61 L-valine in the cytoplasm. r_YNL192W_subunit_degradation, no gene assigned.
- H2O + GTP + YNL192W → H+ + phosphate + GDP + YNL192W_COP_coated in the endoplasmic reticulum. YNL192W_COPII_TransM_ERGL1B_sec_Sec12p_Sar1p_Sec23p_Sec24p_Bet1p_Bos1p_complex Pre budding complex forming for soluble proteins, no gene assigned.
- YNL192W → YNL192W_mature in the Golgi. YNL192W Mature, no gene assigned.
- YNL202W_peptide → YNL202W_folding in the peroxisome. YNL202W folding into p, no gene assigned.
- YNL202W_folding → YNL202W_misfolding in the peroxisome. YNL202W Misfolding, no gene assigned.
- YNL202W_misfolding → YNL202W_subunit in the peroxisome. YNL202W Misfolding, no gene assigned.
- 14 H2O + 14 ATP + YNL219C → 14 H+ + 14 phosphate + 14 ADP + YNL219C_misf in the endoplasmic reticulum. YNL219C ERAD misfold sec Kar2p complex, no gene assigned.
- YNL219C_misf → YNL219C_misf_G1 in the endoplasmic reticulum. YNL219C_ERAD2B, no gene assigned.
- YNL219C_misf_G1 → YNL219C_misf_G2 in the endoplasmic reticulum. YNL219C_ER no real function3, no gene assigned.
- YNL219C_misf_G2 → YNL219C_misf_G3 in the endoplasmic reticulum. YNL219C_ER no real function4, no gene assigned.
- YNL219C_misf_G3 → YNL219C_misf_G4 in the endoplasmic reticulum. YNL219C_GPImisfoldII, no gene assigned.
- YNL219C_misf_G4 → YNL219C_misf_G5 in the endoplasmic reticulum. YNL219C sec Cue1p Ubc6p Ubc7p Hrd1p Hrd3p Der1p complex, no gene assigned.
- YNL219C_misf_G4 → YNL219C_misf_G5 in the endoplasmic reticulum. YNL219C_ERADM2_sec_Cue1p_Ubc6p_Ubc7p_Doa10p_complex, no gene assigned.
- YNL219C_misf → YNL219C_misf2 in the endoplasmic reticulum. YNL219C_cycle_accumulation, no gene assigned.
- 140 H2O + 140 ATP + YNL219C_misf2 → 140 H+ + 140 phosphate + 140 ADP + YNL219C_misfolding_acc in the endoplasmic reticulum. YNL219C cycle accumulation sec acc kar2p complex, no gene assigned.
- YNL219C_misf_G6 → YNL219C_misfolding in the cytoplasm. YNL219C ERAD sec Dsk2p Rad23p Uba1p complex, no gene assigned.
- YNL219C_misfolding → YNL219C_subunit in the cytoplasm. YNL219C_degradation_misfolding_c, no gene assigned.
- 694 H2O + 694 ATP + YNL219C_subunit → 694 H+ + 694 phosphate + 21 L-glutamate + 7 L-methionine + 32 L-alanine + 12 L-glutamine + 694 ADP + 15 L-aspartate + 27 L-glycine + 19 L-arginine + 33 L-asparagine + 36 L-serine + 10 L-cysteine + 11 L-histidine + 45 L-isoleucine + 33 L-proline + 25 L-threonine + 16 L-tryptophan + 26 L-tyrosine + 68 L-leucine + 24 L-lysine + 44 L-phenylalanine + 31 L-valine in the cytoplasm. r_YNL219C_subunit_degradation, no gene assigned.
- H2O + GTP + YNL219C → H+ + phosphate + GDP + YNL219C_COP_coated in the endoplasmic reticulum. YNL219C_COPII_TransM_ERGL1B_sec_Sec12p_Sar1p_Sec23p_Sec24p_Bet1p_Bos1p_complex Pre budding complex forming for soluble proteins, no gene assigned.
- YNL219C → YNL219C_mature in the Golgi. YNL219C Mature, no gene assigned.
- YNL256W_peptide → YNL256W_folding in the mitochondrion. YNL256W folding into m, no gene assigned.
- YNL256W_folding → YNL256W_misfolding in the mitochondrion. YNL256W Misfolding, no gene assigned.
- YNL256W_misfolding → YNL256W_subunit in the mitochondrion. YNL256W Misfolding, no gene assigned.
- YNL267W_peptide → YNL267W_folding in the nucleus. YNL267W folding into n, no gene assigned.
- YNL267W_folding → YNL267W_misfolding in the nucleus. YNL267W Misfolding, no gene assigned.
- YNL267W_misfolding → YNL267W_subunit in the nucleus. YNL267W Misfolding, no gene assigned.
- 15 H2O + 15 ATP + YNL268W → 15 H+ + 15 phosphate + 15 ADP + YNL268W_misf in the endoplasmic reticulum. YNL268W ERAD misfold sec Kar2p complex, no gene assigned.
- YNL268W_misf → YNL268W_misf_G1 in the endoplasmic reticulum. YNL268W_ERAD2B, no gene assigned.
- YNL268W_misf_G1 → YNL268W_misf_G2 in the endoplasmic reticulum. YNL268W_ER no real function3, no gene assigned.
- YNL268W_misf_G2 → YNL268W_misf_G3 in the endoplasmic reticulum. YNL268W_ER no real function4, no gene assigned.
- YNL268W_misf_G3 → YNL268W_misf_G4 in the endoplasmic reticulum. YNL268W_GPImisfoldII, no gene assigned.
- YNL268W_misf_G4 → YNL268W_misf_G5 in the endoplasmic reticulum. YNL268W_Survaliancecplx formation of misfoled protein_Yos9p_Hrd3p_Hrd1p_Usa1p_Der1p, no gene assigned.
- YNL268W_misf → YNL268W_misf2 in the endoplasmic reticulum. YNL268W_cycle_accumulation, no gene assigned.
- 150 H2O + 150 ATP + YNL268W_misf2 → 150 H+ + 150 phosphate + 150 ADP + YNL268W_misfolding_acc in the endoplasmic reticulum. YNL268W cycle accumulation sec acc kar2p complex, no gene assigned.
- YNL268W_misf_G6 → YNL268W_misfolding in the cytoplasm. YNL268W ERAD sec Dsk2p Rad23p Uba1p complex, no gene assigned.
- YNL268W_misfolding → YNL268W_subunit in the cytoplasm. YNL268W_degradation_misfolding_c, no gene assigned.
- 794 H2O + 794 ATP + YNL268W_subunit → 794 H+ + 794 phosphate + 29 L-glutamate + 13 L-methionine + 54 L-alanine + 19 L-glutamine + 794 ADP + 20 L-aspartate + 45 L-glycine + 21 L-arginine + 30 L-asparagine + 45 L-serine + 6 L-cysteine + 9 L-histidine + 61 L-isoleucine + 23 L-proline + 31 L-threonine + 16 L-tryptophan + 27 L-tyrosine + 46 L-leucine + 26 L-lysine + 40 L-phenylalanine + 51 L-valine in the cytoplasm. r_YNL268W_subunit_degradation, no gene assigned.
- H2O + GTP + YNL268W → H+ + phosphate + GDP + YNL268W_COP_coated in the endoplasmic reticulum. YNL268W_COPII_TransM_ERGL1B_sec_Sec12p_Sar1p_Sec23p_Sec24p_Bet1p_Bos1p_complex Pre budding complex forming for soluble proteins, no gene assigned.
- YNL268W → YNL268W_mature in the Golgi. YNL268W Mature, no gene assigned.
- 14 H2O + 14 ATP + YNL270C → 14 H+ + 14 phosphate + 14 ADP + YNL270C_misf in the endoplasmic reticulum. YNL270C ERAD misfold sec Kar2p complex, no gene assigned.
- YNL270C_misf → YNL270C_misf_G1 in the endoplasmic reticulum. YNL270C_ERAD2B, no gene assigned.
- YNL270C_misf_G1 → YNL270C_misf_G2 in the endoplasmic reticulum. YNL270C_ER no real function3, no gene assigned.
- YNL270C_misf_G2 → YNL270C_misf_G3 in the endoplasmic reticulum. YNL270C_ER no real function4, no gene assigned.
- YNL270C_misf_G3 → YNL270C_misf_G4 in the endoplasmic reticulum. YNL270C_GPImisfoldII, no gene assigned.
- YNL270C_misf_G4 → YNL270C_misf_G5 in the endoplasmic reticulum. YNL270C_Survaliancecplx formation of misfoled protein_Yos9p_Hrd3p_Hrd1p_Usa1p_Der1p, no gene assigned.
- YNL270C_misf → YNL270C_misf2 in the endoplasmic reticulum. YNL270C_cycle_accumulation, no gene assigned.
- 140 H2O + 140 ATP + YNL270C_misf2 → 140 H+ + 140 phosphate + 140 ADP + YNL270C_misfolding_acc in the endoplasmic reticulum. YNL270C cycle accumulation sec acc kar2p complex, no gene assigned.
- YNL270C_misf_G6 → YNL270C_misfolding in the cytoplasm. YNL270C ERAD sec Dsk2p Rad23p Uba1p complex, no gene assigned.
- YNL270C_misfolding → YNL270C_subunit in the cytoplasm. YNL270C_degradation_misfolding_c, no gene assigned.
- 744 H2O + 744 ATP + YNL270C_subunit → 744 H+ + 744 phosphate + 28 L-glutamate + 13 L-methionine + 43 L-alanine + 18 L-glutamine + 744 ADP + 18 L-aspartate + 44 L-glycine + 24 L-arginine + 18 L-asparagine + 51 L-serine + 7 L-cysteine + 3 L-histidine + 54 L-isoleucine + 24 L-proline + 26 L-threonine + 16 L-tryptophan + 20 L-tyrosine + 54 L-leucine + 24 L-lysine + 45 L-phenylalanine + 44 L-valine in the cytoplasm. r_YNL270C_subunit_degradation, no gene assigned.
- H2O + GTP + YNL270C → H+ + phosphate + GDP + YNL270C_COP_coated in the endoplasmic reticulum. YNL270C_COPII_TransM_ERGL1B_sec_Sec12p_Sar1p_Sec23p_Sec24p_Bet1p_Bos1p_complex Pre budding complex forming for soluble proteins, no gene assigned.
- YNL270C → YNL270C_mature in the Golgi. YNL270C Mature, no gene assigned.
- 14 H2O + 14 ATP + YNL275W → 14 H+ + 14 phosphate + 14 ADP + YNL275W_misf in the endoplasmic reticulum. YNL275W ERAD misfold sec Kar2p complex, no gene assigned.
- YNL275W_misf → YNL275W_misf_G1 in the endoplasmic reticulum. YNL275W_ERAD2B, no gene assigned.
- YNL275W_misf_G1 → YNL275W_misf_G2 in the endoplasmic reticulum. YNL275W_ER no real function3, no gene assigned.
- YNL275W_misf_G2 → YNL275W_misf_G3 in the endoplasmic reticulum. YNL275W_ER no real function4, no gene assigned.
- YNL275W_misf_G3 → YNL275W_misf_G4 in the endoplasmic reticulum. YNL275W_GPImisfoldII, no gene assigned.
- YNL275W_misf_G4 → YNL275W_misf_G5 in the endoplasmic reticulum. YNL275W_Survaliancecplx formation of misfoled protein_Yos9p_Hrd3p_Hrd1p_Usa1p_Der1p, no gene assigned.
- YNL275W_misf → YNL275W_misf2 in the endoplasmic reticulum. YNL275W_cycle_accumulation, no gene assigned.
- 140 H2O + 140 ATP + YNL275W_misf2 → 140 H+ + 140 phosphate + 140 ADP + YNL275W_misfolding_acc in the endoplasmic reticulum. YNL275W cycle accumulation sec acc kar2p complex, no gene assigned.
- YNL275W_misf_G6 → YNL275W_misfolding in the cytoplasm. YNL275W ERAD sec Dsk2p Rad23p Uba1p complex, no gene assigned.
- YNL275W_misfolding → YNL275W_subunit in the cytoplasm. YNL275W_degradation_misfolding_c, no gene assigned.
- 748 H2O + 748 ATP + YNL275W_subunit → 748 H+ + 748 phosphate + 21 L-glutamate + 15 L-methionine + 31 L-alanine + 18 L-glutamine + 748 ADP + 26 L-aspartate + 32 L-glycine + 23 L-arginine + 25 L-asparagine + 48 L-serine + 10 L-cysteine + 11 L-histidine + 44 L-isoleucine + 26 L-proline + 38 L-threonine + 6 L-tryptophan + 19 L-tyrosine + 65 L-leucine + 26 L-lysine + 52 L-phenylalanine + 41 L-valine in the cytoplasm. r_YNL275W_subunit_degradation, no gene assigned.
- H2O + GTP + YNL275W → H+ + phosphate + GDP + YNL275W_COP_coated in the endoplasmic reticulum. YNL275W_COPII_TransM_ERGL1B_sec_Sec12p_Sar1p_Sec23p_Sec24p_Bet1p_Bos1p_complex Pre budding complex forming for soluble proteins, no gene assigned.
- YNL275W → YNL275W_mature in the Golgi. YNL275W Mature, no gene assigned.
- 11 H2O + 11 ATP + YNL280C → 11 H+ + 11 phosphate + 11 ADP + YNL280C_misf in the endoplasmic reticulum. YNL280C ERAD misfold sec Kar2p complex, no gene assigned.
- YNL280C_misf → YNL280C_misf_G1 in the endoplasmic reticulum. YNL280C_ERAD2B, no gene assigned.
- YNL280C_misf_G1 → YNL280C_misf_G2 in the endoplasmic reticulum. YNL280C_ER no real function3, no gene assigned.
- YNL280C_misf_G2 → YNL280C_misf_G3 in the endoplasmic reticulum. YNL280C_ER no real function4, no gene assigned.
- YNL280C_misf_G3 → YNL280C_misf_G4 in the endoplasmic reticulum. YNL280C_GPImisfoldII, no gene assigned.
- YNL280C_misf_G4 → YNL280C_misf_G5 in the endoplasmic reticulum. YNL280C sec Cue1p Ubc6p Ubc7p Hrd1p Hrd3p Der1p complex, no gene assigned.
- YNL280C_misf_G4 → YNL280C_misf_G5 in the endoplasmic reticulum. YNL280C_ERADM2_sec_Cue1p_Ubc6p_Ubc7p_Doa10p_complex, no gene assigned.
- YNL280C_misf → YNL280C_misf2 in the endoplasmic reticulum. YNL280C_cycle_accumulation, no gene assigned.
- 110 H2O + 110 ATP + YNL280C_misf2 → 110 H+ + 110 phosphate + 110 ADP + YNL280C_misfolding_acc in the endoplasmic reticulum. YNL280C cycle accumulation sec acc kar2p complex, no gene assigned.
- YNL280C_misf_G6 → YNL280C_misfolding in the cytoplasm. YNL280C ERAD sec Dsk2p Rad23p Uba1p complex, no gene assigned.
- YNL280C_misfolding → YNL280C_subunit in the cytoplasm. YNL280C_degradation_misfolding_c, no gene assigned.
- 569 H2O + 569 ATP + YNL280C_subunit → 569 H+ + 569 phosphate + 19 L-glutamate + 11 L-methionine + 16 L-alanine + 14 L-glutamine + 569 ADP + 15 L-aspartate + 37 L-glycine + 18 L-arginine + 20 L-asparagine + 23 L-serine + 7 L-cysteine + 9 L-histidine + 36 L-isoleucine + 15 L-proline + 19 L-threonine + 13 L-tryptophan + 25 L-tyrosine + 65 L-leucine + 25 L-lysine + 28 L-phenylalanine + 24 L-valine in the cytoplasm. r_YNL280C_subunit_degradation, no gene assigned.
- H2O + GTP + YNL280C → H+ + phosphate + GDP + YNL280C_COP_coated in the endoplasmic reticulum. YNL280C_COPII_TransM_ERGL1B_sec_Sec12p_Sar1p_Sec23p_Sec24p_Bet1p_Bos1p_complex Pre budding complex forming for soluble proteins, no gene assigned.
- YNL280C → YNL280C_mature in the Golgi. YNL280C Mature, no gene assigned.
- YNL280C_mature → YNL280C_folding in the endoplasmic reticulum. YNL280C_mature_GLER3_final demand, no gene assigned.
- YNL292W_peptide → YNL292W_folding in the nucleus. YNL292W folding into n, no gene assigned.
- YNL292W_folding → YNL292W_misfolding in the nucleus. YNL292W Misfolding, no gene assigned.
- YNL292W_misfolding → YNL292W_subunit in the nucleus. YNL292W Misfolding, no gene assigned.
- YNL315C_peptide → YNL315C_folding in the mitochondrion. YNL315C folding into m, no gene assigned.
- YNL315C_folding → YNL315C_misfolding in the mitochondrion. YNL315C Misfolding, no gene assigned.
- YNL315C_misfolding → YNL315C_subunit in the mitochondrion. YNL315C Misfolding, no gene assigned.
- 14 H2O + 14 ATP + YNL318C → 14 H+ + 14 phosphate + 14 ADP + YNL318C_misf in the endoplasmic reticulum. YNL318C ERAD misfold sec Kar2p complex, no gene assigned.
- YNL318C_misf → YNL318C_misf_G1 in the endoplasmic reticulum. YNL318C_ERAD2B, no gene assigned.
- YNL318C_misf_G1 → YNL318C_misf_G2 in the endoplasmic reticulum. YNL318C_ER no real function3, no gene assigned.
- YNL318C_misf_G2 → YNL318C_misf_G3 in the endoplasmic reticulum. YNL318C_ER no real function4, no gene assigned.
- YNL318C_misf_G3 → YNL318C_misf_G4 in the endoplasmic reticulum. YNL318C_GPImisfoldII, no gene assigned.
- YNL318C_misf_G4 → YNL318C_misf_G5 in the endoplasmic reticulum. YNL318C_Survaliancecplx formation of misfoled protein_Yos9p_Hrd3p_Hrd1p_Usa1p_Der1p, no gene assigned.
- YNL318C_misf → YNL318C_misf2 in the endoplasmic reticulum. YNL318C_cycle_accumulation, no gene assigned.
- 140 H2O + 140 ATP + YNL318C_misf2 → 140 H+ + 140 phosphate + 140 ADP + YNL318C_misfolding_acc in the endoplasmic reticulum. YNL318C cycle accumulation sec acc kar2p complex, no gene assigned.
- YNL318C_misf_G6 → YNL318C_misfolding in the cytoplasm. YNL318C ERAD sec Dsk2p Rad23p Uba1p complex, no gene assigned.
- YNL318C_misfolding → YNL318C_subunit in the cytoplasm. YNL318C_degradation_misfolding_c, no gene assigned.
- 702 H2O + 702 ATP + YNL318C_subunit → 702 H+ + 702 phosphate + 23 L-glutamate + 19 L-methionine + 22 L-alanine + 14 L-glutamine + 702 ADP + 17 L-aspartate + 43 L-glycine + 14 L-arginine + 29 L-asparagine + 36 L-serine + 10 L-cysteine + 7 L-histidine + 68 L-isoleucine + 17 L-proline + 37 L-threonine + 11 L-tryptophan + 24 L-tyrosine + 54 L-leucine + 27 L-lysine + 37 L-phenylalanine + 32 L-valine in the cytoplasm. r_YNL318C_subunit_degradation, no gene assigned.
- H2O + GTP + YNL318C → H+ + phosphate + GDP + YNL318C_COP_coated in the endoplasmic reticulum. YNL318C_COPII_TransM_ERGL1B_sec_Sec12p_Sar1p_Sec23p_Sec24p_Bet1p_Bos1p_complex Pre budding complex forming for soluble proteins, no gene assigned.
- YNL318C → YNL318C_mature in the Golgi. YNL318C Mature, no gene assigned.
- 22 H2O + 22 ATP + YNL325C → 22 H+ + 22 phosphate + 22 ADP + YNL325C_misf in the endoplasmic reticulum. YNL325C ERAD misfold sec Kar2p complex, no gene assigned.
- YNL325C_misf → YNL325C_misf_G1 in the endoplasmic reticulum. YNL325C_ERAD2B, no gene assigned.
- YNL325C_misf_G1 → YNL325C_misf_G2 in the endoplasmic reticulum. YNL325C_ER no real function3, no gene assigned.
- YNL325C_misf_G2 → YNL325C_misf_G3 in the endoplasmic reticulum. YNL325C_ER no real function4, no gene assigned.
- YNL325C_misf_G3 → YNL325C_misf_G4 in the endoplasmic reticulum. YNL325C_GPImisfoldII, no gene assigned.
- YNL325C_misf_G4 → YNL325C_misf_G5 in the endoplasmic reticulum. YNL325C_Survaliancecplx formation of misfoled protein_Yos9p_Hrd3p_Hrd1p_Usa1p_Der1p, no gene assigned.
- YNL325C_misf → YNL325C_misf2 in the endoplasmic reticulum. YNL325C_cycle_accumulation, no gene assigned.
- 220 H2O + 220 ATP + YNL325C_misf2 → 220 H+ + 220 phosphate + 220 ADP + YNL325C_misfolding_acc in the endoplasmic reticulum. YNL325C cycle accumulation sec acc kar2p complex, no gene assigned.
- YNL325C_misf_G6 → YNL325C_misfolding in the cytoplasm. YNL325C ERAD sec Dsk2p Rad23p Uba1p complex, no gene assigned.
- YNL325C_misfolding → YNL325C_subunit in the cytoplasm. YNL325C_degradation_misfolding_c, no gene assigned.
- 1142 H2O + 1142 ATP + YNL325C_subunit → 1142 H+ + 1142 phosphate + 53 L-glutamate + 21 L-methionine + 35 L-alanine + 28 L-glutamine + 1142 ADP + 69 L-aspartate + 46 L-glycine + 40 L-arginine + 54 L-asparagine + 59 L-serine + 11 L-cysteine + 24 L-histidine + 72 L-isoleucine + 28 L-proline + 61 L-threonine + 14 L-tryptophan + 45 L-tyrosine + 76 L-leucine + 56 L-lysine + 45 L-phenylalanine + 43 L-valine in the cytoplasm. r_YNL325C_subunit_degradation, no gene assigned.
- H2O + GTP + YNL325C → H+ + phosphate + GDP + YNL325C_COP_coated in the endoplasmic reticulum. YNL325C_s_COPII_normal_ERGL1A_sec_Sec12p_Sar1p_Sec23p_Sec24p_Erv29p_Bet1p_Bos1p_complex Pre budding complex forming for soluble proteins, no gene assigned.
- YNL325C → YNL325C_mature in the Golgi. YNL325C Mature, no gene assigned.
- YNR001C_peptide → YNR001C_folding in the mitochondrion. YNR001C folding into m, no gene assigned.
- YNR001C_folding → YNR001C_misfolding in the mitochondrion. YNR001C Misfolding, no gene assigned.
- YNR001C_misfolding → YNR001C_subunit in the mitochondrion. YNR001C Misfolding, no gene assigned.
- 17 H2O + 17 ATP + YNR008W → 17 H+ + 17 phosphate + 17 ADP + YNR008W_misf in the endoplasmic reticulum. YNR008W ERAD misfold sec Kar2p complex, no gene assigned.
- YNR008W_misf → YNR008W_misf_G1 in the endoplasmic reticulum. YNR008W_ERAD2B, no gene assigned.
- YNR008W_misf_G1 → YNR008W_misf_G2 in the endoplasmic reticulum. YNR008W_ER no real function3, no gene assigned.
- YNR008W_misf_G2 → YNR008W_misf_G3 in the endoplasmic reticulum. YNR008W_ER no real function4, no gene assigned.
- YNR008W_misf_G3 → YNR008W_misf_G4 in the endoplasmic reticulum. YNR008W_GPImisfoldII, no gene assigned.
- YNR008W_misf_G4 → YNR008W_misf_G5 in the endoplasmic reticulum. YNR008W sec Cue1p Ubc6p Ubc7p Hrd1p Hrd3p Der1p complex, no gene assigned.
- YNR008W_misf_G4 → YNR008W_misf_G5 in the endoplasmic reticulum. YNR008W_ERADM2_sec_Cue1p_Ubc6p_Ubc7p_Doa10p_complex, no gene assigned.
- YNR008W_misf → YNR008W_misf2 in the endoplasmic reticulum. YNR008W_cycle_accumulation, no gene assigned.
- 170 H2O + 170 ATP + YNR008W_misf2 → 170 H+ + 170 phosphate + 170 ADP + YNR008W_misfolding_acc in the endoplasmic reticulum. YNR008W cycle accumulation sec acc kar2p complex, no gene assigned.
- YNR008W_misf_G6 → YNR008W_misfolding in the cytoplasm. YNR008W ERAD sec Dsk2p Rad23p Uba1p complex, no gene assigned.
- YNR008W_misfolding → YNR008W_subunit in the cytoplasm. YNR008W_degradation_misfolding_c, no gene assigned.
- 859 H2O + 859 ATP + YNR008W_subunit → 859 H+ + 859 phosphate + 41 L-glutamate + 23 L-methionine + 34 L-alanine + 22 L-glutamine + 859 ADP + 44 L-aspartate + 54 L-glycine + 37 L-arginine + 41 L-asparagine + 51 L-serine + 5 L-cysteine + 22 L-histidine + 37 L-isoleucine + 27 L-proline + 23 L-threonine + 16 L-tryptophan + 24 L-tyrosine + 55 L-leucine + 39 L-lysine + 31 L-phenylalanine + 36 L-valine in the cytoplasm. r_YNR008W_subunit_degradation, no gene assigned.
- H2O + GTP + YNR008W → H+ + phosphate + GDP + YNR008W_COP_coated in the endoplasmic reticulum. YNR008W_COPII_TransM_ERGL1B_sec_Sec12p_Sar1p_Sec23p_Sec24p_Bet1p_Bos1p_complex Pre budding complex forming for soluble proteins, no gene assigned.
- YNR008W → YNR008W_mature in the Golgi. YNR008W Mature, no gene assigned.
- YNR008W_mature → YNR008W_folding in the endoplasmic reticulum. YNR008W_mature_GLER3_final demand, no gene assigned.
- 22 H2O + 22 ATP + YNR013C → 22 H+ + 22 phosphate + 22 ADP + YNR013C_misf in the endoplasmic reticulum. YNR013C ERAD misfold sec Kar2p complex, no gene assigned.
- YNR013C_misf → YNR013C_misf_G1 in the endoplasmic reticulum. YNR013C_ERAD2B, no gene assigned.
- YNR013C_misf_G1 → YNR013C_misf_G2 in the endoplasmic reticulum. YNR013C_ER no real function3, no gene assigned.
- YNR013C_misf_G2 → YNR013C_misf_G3 in the endoplasmic reticulum. YNR013C_ER no real function4, no gene assigned.
- YNR013C_misf_G3 → YNR013C_misf_G4 in the endoplasmic reticulum. YNR013C_GPImisfoldII, no gene assigned.
- YNR013C_misf_G4 → YNR013C_misf_G5 in the endoplasmic reticulum. YNR013C_Survaliancecplx formation of misfoled protein_Yos9p_Hrd3p_Hrd1p_Usa1p_Der1p, no gene assigned.
- YNR013C_misf → YNR013C_misf2 in the endoplasmic reticulum. YNR013C_cycle_accumulation, no gene assigned.
- 220 H2O + 220 ATP + YNR013C_misf2 → 220 H+ + 220 phosphate + 220 ADP + YNR013C_misfolding_acc in the endoplasmic reticulum. YNR013C cycle accumulation sec acc kar2p complex, no gene assigned.
- YNR013C_misf_G6 → YNR013C_misfolding in the cytoplasm. YNR013C ERAD sec Dsk2p Rad23p Uba1p complex, no gene assigned.
- YNR013C_misfolding → YNR013C_subunit in the cytoplasm. YNR013C_degradation_misfolding_c, no gene assigned.
- 1162 H2O + 1162 ATP + YNR013C_subunit → 1162 H+ + 1162 phosphate + 30 L-glutamate + 31 L-methionine + 56 L-alanine + 41 L-glutamine + 1162 ADP + 35 L-aspartate + 37 L-glycine + 25 L-arginine + 55 L-asparagine + 97 L-serine + 10 L-cysteine + 20 L-histidine + 76 L-isoleucine + 42 L-proline + 57 L-threonine + 13 L-tryptophan + 20 L-tyrosine + 105 L-leucine + 43 L-lysine + 47 L-phenylalanine + 55 L-valine in the cytoplasm. r_YNR013C_subunit_degradation, no gene assigned.
- H2O + GTP + YNR013C → H+ + phosphate + GDP + YNR013C_COP_coated in the endoplasmic reticulum. YNR013C_COPII_TransM_ERGL1B_sec_Sec12p_Sar1p_Sec23p_Sec24p_Bet1p_Bos1p_complex Pre budding complex forming for soluble proteins, no gene assigned.
- YNR013C → YNR013C_mature in the Golgi. YNR013C Mature, no gene assigned.
- 56 H2O + 56 ATP + YNR016C → 56 H+ + 56 phosphate + 56 ADP + YNR016C_misf in the endoplasmic reticulum. YNR016C ERAD misfold sec Kar2p complex, no gene assigned.
- YNR016C_misf → YNR016C_misf_G1 in the endoplasmic reticulum. YNR016C_ERAD2B, no gene assigned.
- YNR016C_misf_G1 → YNR016C_misf_G2 in the endoplasmic reticulum. YNR016C_ER no real function3, no gene assigned.
- YNR016C_misf_G2 → YNR016C_misf_G3 in the endoplasmic reticulum. YNR016C_ER no real function4, no gene assigned.
- YNR016C_misf_G3 → YNR016C_misf_G4 in the endoplasmic reticulum. YNR016C_GPImisfoldII, no gene assigned.
- YNR016C_misf_G4 → YNR016C_misf_G5 in the endoplasmic reticulum. YNR016C_Survaliancecplx formation of misfoled protein_Yos9p_Hrd3p_Hrd1p_Usa1p_Der1p, no gene assigned.
- YNR016C_misf → YNR016C_misf2 in the endoplasmic reticulum. YNR016C_cycle_accumulation, no gene assigned.
- 560 H2O + 560 ATP + YNR016C_misf2 → 560 H+ + 560 phosphate + 560 ADP + YNR016C_misfolding_acc in the endoplasmic reticulum. YNR016C cycle accumulation sec acc kar2p complex, no gene assigned.
- YNR016C_misf_G6 → YNR016C_misfolding in the cytoplasm. YNR016C ERAD sec Dsk2p Rad23p Uba1p complex, no gene assigned.
- YNR016C_misfolding → YNR016C_subunit in the cytoplasm. YNR016C_degradation_misfolding_c, no gene assigned.
- 2902 H2O + 2902 ATP + YNR016C_subunit → 2902 H+ + 2902 phosphate + 173 L-glutamate + 51 L-methionine + 157 L-alanine + 80 L-glutamine + 2902 ADP + 123 L-aspartate + 149 L-glycine + 122 L-arginine + 102 L-asparagine + 156 L-serine + 12 L-cysteine + 53 L-histidine + 161 L-isoleucine + 105 L-proline + 113 L-threonine + 24 L-tryptophan + 68 L-tyrosine + 199 L-leucine + 137 L-lysine + 92 L-phenylalanine + 157 L-valine in the cytoplasm. r_YNR016C_subunit_degradation, no gene assigned.
- H2O + GTP + YNR016C → H+ + phosphate + GDP + YNR016C_COP_coated in the endoplasmic reticulum. YNR016C_s_COPII_normal_ERGL1A_sec_Sec12p_Sar1p_Sec23p_Sec24p_Erv29p_Bet1p_Bos1p_complex Pre budding complex forming for soluble proteins, no gene assigned.
- YNR016C → YNR016C_mature in the Golgi. YNR016C Mature, no gene assigned.
- 16 H2O + 16 ATP + YNR019W → 16 H+ + 16 phosphate + 16 ADP + YNR019W_misf in the endoplasmic reticulum. YNR019W ERAD misfold sec Kar2p complex, no gene assigned.
- YNR019W_misf → YNR019W_misf_G1 in the endoplasmic reticulum. YNR019W_ERAD2B, no gene assigned.
- YNR019W_misf_G1 → YNR019W_misf_G2 in the endoplasmic reticulum. YNR019W_ER no real function3, no gene assigned.
- YNR019W_misf_G2 → YNR019W_misf_G3 in the endoplasmic reticulum. YNR019W_ER no real function4, no gene assigned.
- YNR019W_misf_G3 → YNR019W_misf_G4 in the endoplasmic reticulum. YNR019W_GPImisfoldII, no gene assigned.
- YNR019W_misf_G4 → YNR019W_misf_G5 in the endoplasmic reticulum. YNR019W sec Cue1p Ubc6p Ubc7p Hrd1p Hrd3p Der1p complex, no gene assigned.
- YNR019W_misf_G4 → YNR019W_misf_G5 in the endoplasmic reticulum. YNR019W_ERADM2_sec_Cue1p_Ubc6p_Ubc7p_Doa10p_complex, no gene assigned.
- YNR019W_misf → YNR019W_misf2 in the endoplasmic reticulum. YNR019W_cycle_accumulation, no gene assigned.
- 160 H2O + 160 ATP + YNR019W_misf2 → 160 H+ + 160 phosphate + 160 ADP + YNR019W_misfolding_acc in the endoplasmic reticulum. YNR019W cycle accumulation sec acc kar2p complex, no gene assigned.
- YNR019W_misf_G6 → YNR019W_misfolding in the cytoplasm. YNR019W ERAD sec Dsk2p Rad23p Uba1p complex, no gene assigned.
- YNR019W_misfolding → YNR019W_subunit in the cytoplasm. YNR019W_degradation_misfolding_c, no gene assigned.
- 834 H2O + 834 ATP + YNR019W_subunit → 834 H+ + 834 phosphate + 33 L-glutamate + 26 L-methionine + 37 L-alanine + 16 L-glutamine + 834 ADP + 29 L-aspartate + 31 L-glycine + 22 L-arginine + 28 L-asparagine + 51 L-serine + 8 L-cysteine + 14 L-histidine + 45 L-isoleucine + 17 L-proline + 45 L-threonine + 16 L-tryptophan + 28 L-tyrosine + 64 L-leucine + 41 L-lysine + 50 L-phenylalanine + 42 L-valine in the cytoplasm. r_YNR019W_subunit_degradation, no gene assigned.
- H2O + GTP + YNR019W → H+ + phosphate + GDP + YNR019W_COP_coated in the endoplasmic reticulum. YNR019W_COPII_TransM_ERGL1B_sec_Sec12p_Sar1p_Sec23p_Sec24p_Bet1p_Bos1p_complex Pre budding complex forming for soluble proteins, no gene assigned.
- YNR019W → YNR019W_mature in the Golgi. YNR019W Mature, no gene assigned.
- 14 H2O + 14 ATP + YNR030W → 14 H+ + 14 phosphate + 14 ADP + YNR030W_misf in the endoplasmic reticulum. YNR030W ERAD misfold sec Kar2p complex, no gene assigned.
- YNR030W_misf → YNR030W_misf_G1 in the endoplasmic reticulum. YNR030W_ERAD2B, no gene assigned.
- YNR030W_misf_G1 → YNR030W_misf_G2 in the endoplasmic reticulum. YNR030W_ER no real function3, no gene assigned.
- YNR030W_misf_G2 → YNR030W_misf_G3 in the endoplasmic reticulum. YNR030W_ER no real function4, no gene assigned.
- YNR030W_misf_G3 → YNR030W_misf_G4 in the endoplasmic reticulum. YNR030W_GPImisfoldII, no gene assigned.
- YNR030W_misf_G4 → YNR030W_misf_G5 in the endoplasmic reticulum. YNR030W sec Cue1p Ubc6p Ubc7p Hrd1p Hrd3p Der1p complex, no gene assigned.
- YNR030W_misf_G4 → YNR030W_misf_G5 in the endoplasmic reticulum. YNR030W_ERADM2_sec_Cue1p_Ubc6p_Ubc7p_Doa10p_complex, no gene assigned.
- YNR030W_misf → YNR030W_misf2 in the endoplasmic reticulum. YNR030W_cycle_accumulation, no gene assigned.
- 140 H2O + 140 ATP + YNR030W_misf2 → 140 H+ + 140 phosphate + 140 ADP + YNR030W_misfolding_acc in the endoplasmic reticulum. YNR030W cycle accumulation sec acc kar2p complex, no gene assigned.
- YNR030W_misf_G6 → YNR030W_misfolding in the cytoplasm. YNR030W ERAD sec Dsk2p Rad23p Uba1p complex, no gene assigned.
- YNR030W_misfolding → YNR030W_subunit in the cytoplasm. YNR030W_degradation_misfolding_c, no gene assigned.
- 689 H2O + 689 ATP + YNR030W_subunit → 689 H+ + 689 phosphate + 24 L-glutamate + 17 L-methionine + 30 L-alanine + 12 L-glutamine + 689 ADP + 20 L-aspartate + 27 L-glycine + 12 L-arginine + 24 L-asparagine + 36 L-serine + 4 L-cysteine + 10 L-histidine + 45 L-isoleucine + 23 L-proline + 40 L-threonine + 9 L-tryptophan + 23 L-tyrosine + 61 L-leucine + 30 L-lysine + 44 L-phenylalanine + 40 L-valine in the cytoplasm. r_YNR030W_subunit_degradation, no gene assigned.
- H2O + GTP + YNR030W → H+ + phosphate + GDP + YNR030W_COP_coated in the endoplasmic reticulum. YNR030W_COPII_TransM_ERGL1B_sec_Sec12p_Sar1p_Sec23p_Sec24p_Bet1p_Bos1p_complex Pre budding complex forming for soluble proteins, no gene assigned.
- YNR030W → YNR030W_mature in the Golgi. YNR030W Mature, no gene assigned.
- YNR041C_peptide → YNR041C_folding in the mitochondrion. YNR041C folding into m, no gene assigned.
- YNR041C_folding → YNR041C_misfolding in the mitochondrion. YNR041C Misfolding, no gene assigned.
- YNR041C_misfolding → YNR041C_subunit in the mitochondrion. YNR041C Misfolding, no gene assigned.
- 14 H2O + 14 ATP + YNR056C → 14 H+ + 14 phosphate + 14 ADP + YNR056C_misf in the endoplasmic reticulum. YNR056C ERAD misfold sec Kar2p complex, no gene assigned.
- YNR056C_misf → YNR056C_misf_G1 in the endoplasmic reticulum. YNR056C_ERAD2B, no gene assigned.
- YNR056C_misf_G1 → YNR056C_misf_G2 in the endoplasmic reticulum. YNR056C_ER no real function3, no gene assigned.
- YNR056C_misf_G2 → YNR056C_misf_G3 in the endoplasmic reticulum. YNR056C_ER no real function4, no gene assigned.
- YNR056C_misf_G3 → YNR056C_misf_G4 in the endoplasmic reticulum. YNR056C_GPImisfoldII, no gene assigned.
- YNR056C_misf_G4 → YNR056C_misf_G5 in the endoplasmic reticulum. YNR056C_Survaliancecplx formation of misfoled protein_Yos9p_Hrd3p_Hrd1p_Usa1p_Der1p, no gene assigned.
- YNR056C_misf → YNR056C_misf2 in the endoplasmic reticulum. YNR056C_cycle_accumulation, no gene assigned.
- 140 H2O + 140 ATP + YNR056C_misf2 → 140 H+ + 140 phosphate + 140 ADP + YNR056C_misfolding_acc in the endoplasmic reticulum. YNR056C cycle accumulation sec acc kar2p complex, no gene assigned.
- YNR056C_misf_G6 → YNR056C_misfolding in the cytoplasm. YNR056C ERAD sec Dsk2p Rad23p Uba1p complex, no gene assigned.
- YNR056C_misfolding → YNR056C_subunit in the cytoplasm. YNR056C_degradation_misfolding_c, no gene assigned.
- 729 H2O + 729 ATP + YNR056C_subunit → 729 H+ + 729 phosphate + 20 L-glutamate + 17 L-methionine + 29 L-alanine + 11 L-glutamine + 729 ADP + 15 L-aspartate + 35 L-glycine + 15 L-arginine + 22 L-asparagine + 63 L-serine + 19 L-cysteine + 10 L-histidine + 56 L-isoleucine + 22 L-proline + 32 L-threonine + 10 L-tryptophan + 20 L-tyrosine + 49 L-leucine + 20 L-lysine + 48 L-phenylalanine + 49 L-valine in the cytoplasm. r_YNR056C_subunit_degradation, no gene assigned.
- H2O + GTP + YNR056C → H+ + phosphate + GDP + YNR056C_COP_coated in the endoplasmic reticulum. YNR056C_COPII_TransM_ERGL1B_sec_Sec12p_Sar1p_Sec23p_Sec24p_Bet1p_Bos1p_complex Pre budding complex forming for soluble proteins, no gene assigned.
- YNR056C → YNR056C_mature in the Golgi. YNR056C Mature, no gene assigned.
- YNR060W_misfolding → YNR060W_subunit in the cytoplasm. YNR060W_degradation_misfolding_c, no gene assigned.
- 911 H2O + 911 ATP + YNR060W_subunit → 911 H+ + 911 phosphate + 37 L-glutamate + 16 L-methionine + 56 L-alanine + 16 L-glutamine + 911 ADP + 18 L-aspartate + 44 L-glycine + 33 L-arginine + 32 L-asparagine + 42 L-serine + 12 L-cysteine + 21 L-histidine + 48 L-isoleucine + 28 L-proline + 42 L-threonine + 10 L-tryptophan + 47 L-tyrosine + 70 L-leucine + 45 L-lysine + 41 L-phenylalanine + 44 L-valine in the cytoplasm. r_YNR060W_subunit_degradation, no gene assigned.
- 6 GDP-alpha-D-mannose + YNR060W_M8 → 6 GDP + YNR060W_M8_GNG_G1 in the Golgi. YNR060W M8 GLNG Golgi N linked glycosylation I sec Och1p complex, no gene assigned.
- 54 GDP-alpha-D-mannose + YNR060W_M8_GNG_G1 → 54 GDP + YNR060W_M8_GNG_G2 in the Golgi. YNR060W M8 GLNG Golgi N linked glycosylation II sec MPOLI complex, no gene assigned.
- 180 GDP-alpha-D-mannose + YNR060W_M8_GNG_G2 → 180 GDP + YNR060W_M8_GNG_G3 in the Golgi. YNR060W M8 GLNG Golgi N linked glycosylation III sec MPoLII complex, no gene assigned.